Path2Models BMID000000141225: Riboflavin metabolism
Organism: Streptococcus pyogenes serotype M3 (strain SSI-1)
4 reactions and 3 genes.
The model assigns no subsystems; reactions are grouped by the KEGG pathway of their KEGG reaction, so a group may be only a fragment of its pathway. Arrows are two-way because the pipeline did not curate directions.

1. ATP:FMN adenylyltransferase (MNXR55426_i), EC 2.7.7.2
   H(+) + ATP + flavin mononucleotide ⇌ diphosphate(3-) + FAD  (intracellular)
   Genes: SPs1086

2. riboflavin-5-phosphate phosphohydrolase (acid optimum) (MNXR54973_i), EC 3.1.3.-, 3.1.3.2
   H2O + flavin mononucleotide ⇌ riboflavin + phosphate  (intracellular)
   Genes: SPs0973

3. ATP:riboflavin 5'-phosphotransferase (MNXR55877_i), EC 2.7.1.26
   H(+) + flavin mononucleotide + ADP ⇌ riboflavin + ATP  (intracellular)
   Genes: SPs1086 or MetaCyc_GHDO_1142_MONOMER

4. CTP:riboflavin 5'-phosphotransferase (MNXR57281_i), EC 2.7.1.161
   H(+) + CDP + flavin mononucleotide ⇌ riboflavin + CTP(3-)  (intracellular)
   Genes: SPs1086

Genes: SPs1086, SPs0973, MetaCyc_GHDO_1142_MONOMER